Pathway: Metabolic pathways - Primulina tabacum (part 2 of 7)
KEGG pathway ptab01100
Organism: Primulina tabacum (Eukaryotes > Plants > Eudicots > African violet family)
Genes are placed on KEGG's reference pathway by orthology. The organism may not use every step.
Only part of this genome's gene assignments is listed here.

## C4-dicarboxylic acid cycle, NAD - malic enzyme type (module M00171, complete in this genome)
Step 7: L-Alanine <=> Pyruvate. Reaction R00258 (142531675), as in step 6 of module M00171.
Step 8: Pyruvate <=> Phosphoenolpyruvate. ATP + Pyruvate + Orthophosphate <=> AMP + Phosphoenolpyruvate + Diphosphate (R00206, EC 2.7.9.1). Catalysed by pyruvate, orthophosphate dikinase: 142554962.

## Pyrimidine deoxyribonucleotide biosynthesis, UDP => dTTP (module M00938, complete in this genome)
Step 1: UDP <=> dUDP. dUDP + Thioredoxin disulfide + H2O <=> Thioredoxin + UDP (R02018, EC 1.17.4.1). Catalysed by ribonucleoside-diphosphate reductase subunit M1: 142522517.
Step 2: dUDP <=> dUTP. ATP + dUDP <=> ADP + dUTP (R02331, EC 2.7.4.6). Catalysed by nucleoside-diphosphate kinase: 142542373.
Step 3: dUTP <=> dUMP. dUTP + H2O <=> dUMP + Diphosphate (R02100, EC 3.6.1.23). Catalysed by dUTP diphosphatase: 142532552.
Step 4: dUMP <=> dTMP. dUMP + 5,10-Methylenetetrahydrofolate <=> Dihydrofolate + dTMP (R02101, EC 2.1.1.45). Catalysed by dihydrofolate reductase / thymidylate synthase: 142520993.
Step 5: dTMP <=> dTDP. ATP + dTMP <=> ADP + dTDP (R02094, EC 2.7.4.9). Catalysed by dTMP kinase: 142539507.
Step 6: dTDP <=> dTTP. ATP + dTDP <=> ADP + dTTP (R02093, EC 2.7.4.6). Catalysed by nucleoside-diphosphate kinase: 142542373.

## Biotin biosynthesis, pimeloyl-ACP/CoA => biotin (module M00123, complete in this genome)
Step 1: Pimeloyl-[acyl-carrier protein] <=> 8-Amino-7-oxononanoate. Pimeloyl-[acyl-carrier protein] + L-Alanine <=> 8-Amino-7-oxononanoate + Acyl-carrier protein + CO2 (R10124, EC 2.3.1.47). Catalysed by 8-amino-7-oxononanoate synthase: 142539333.
Step 2: New starting compound: Pimeloyl-CoA <=> 8-Amino-7-oxononanoate. Pimeloyl-CoA + L-Alanine <=> 8-Amino-7-oxononanoate + CoA + CO2 (R03210, EC 2.3.1.47). Catalysed by 8-amino-7-oxononanoate synthase: 142539333.
Step 3: 8-Amino-7-oxononanoate <=> 7,8-Diaminononanoate. S-Adenosyl-L-methionine + 8-Amino-7-oxononanoate <=> S-Adenosyl-4-methylthio-2-oxobutanoate + 7,8-Diaminononanoate (R03231, EC 2.6.1.62). Catalysed by bifunctional dethiobiotin synthetase / spermidine---8-amino-7-oxononanoate transaminase: 142505179.
Step 4: 7,8-Diaminononanoate <=> Dethiobiotin. ATP + 7,8-Diaminononanoate + CO2 <=> ADP + Orthophosphate + Dethiobiotin (R03182, EC 6.3.3.3). Catalysed by bifunctional dethiobiotin synthetase / spermidine---8-amino-7-oxononanoate transaminase: 142505179.
Step 5: Dethiobiotin <=> Biotin. Dethiobiotin + Sulfur donor + 2 S-Adenosyl-L-methionine + 2 e- + 2 H+ <=> Biotin + 2 L-Methionine + 2 5'-Deoxyadenosine (R01078, EC 2.8.1.6). Catalysed by biotin synthase: 142547487.

## Glycogen biosynthesis, glucose-1P => glycogen/starch (module M00854, complete in this genome)
Step 1: D-Glucose 1-phosphate <=> UDP-glucose. UTP + D-Glucose 1-phosphate <=> Diphosphate + UDP-glucose (R00289, EC 2.7.7.9). Catalysed by UTP---glucose-1-phosphate uridylyltransferase: 142549201.
Step 2: UDP-glucose <=> Amylose. UDP-glucose + Amylose <=> UDP + Amylose (R00292, EC 2.4.1.242). Catalysed by granule-bound starch synthase: 142545405, 142552154.
Step 3: From the substrate of step 1: D-Glucose 1-phosphate <=> ADP-glucose. ATP + D-Glucose 1-phosphate <=> Diphosphate + ADP-glucose (R00948, EC 2.7.7.27). Catalysed by glucose-1-phosphate adenylyltransferase: 142527303, 142539845, 142542696.
Step 4: ADP-glucose <=> Amylose. ADP-glucose + Amylose <=> ADP + Amylose (R02421, EC 2.4.1.21, 2.4.1.242). Catalysed by starch synthase: 142508980, 142522206, 142522368, 142526423, 142533014, 142534282, 142545671; granule-bound starch synthase: 142545405, 142552154.
Step 5: Amylose <=> Starch (R02110, EC 2.4.1.18). Catalysed by 1,4-alpha-glucan branching enzyme: 142523402, 142540160, 142546289, 142551403.

## Molybdenum cofactor biosynthesis, GTP => molybdenum cofactor (module M00880, complete in this genome)
Step 1: GTP <=> (8S)-3',8-Cyclo-7,8-dihydroguanosine 5'-triphosphate. GTP + S-Adenosyl-L-methionine + Reduced acceptor <=> (8S)-3',8-Cyclo-7,8-dihydroguanosine 5'-triphosphate + 5'-Deoxyadenosine + L-Methionine + Acceptor (R09394, EC 4.1.99.22). Catalysed by GTP 3',8-cyclase: 142546874.
Step 2: (8S)-3',8-Cyclo-7,8-dihydroguanosine 5'-triphosphate <=> Precursor Z. (8S)-3',8-Cyclo-7,8-dihydroguanosine 5'-triphosphate + H2O <=> Precursor Z + Diphosphate (R11372, EC 4.6.1.17). Catalysed by cyclic pyranopterin monophosphate synthase: 142554419.
Step 3: Precursor Z <=> Molybdopterin. Precursor Z + 2 Thiocarboxy-[sulfur-carrier protein] <=> Molybdopterin + 2 Sulfur-carrier protein (R09395, EC 2.8.1.12). Catalysed by molybdopterin synthase catalytic subunit: 142529641.
Step 4: Molybdopterin <=> Adenylated molybdopterin. ATP + Molybdopterin <=> Diphosphate + Adenylated molybdopterin (R09726, EC 2.7.7.75). Catalysed by gephyrin: 142555190.
Step 5: Adenylated molybdopterin <=> Molybdoenzyme molybdenum cofactor. Adenylated molybdopterin + Molybdate <=> Molybdoenzyme molybdenum cofactor + AMP + H2O (R09735, EC 2.10.1.1). Catalysed by gephyrin: 142555190.

## Lysine biosynthesis, DAP aminotransferase pathway, aspartate => lysine (module M00527, complete in this genome)
Step 1: L-Aspartate <=> 4-Phospho-L-aspartate. ATP + L-Aspartate <=> ADP + 4-Phospho-L-aspartate (R00480, EC 2.7.2.4). Catalysed by aspartate kinase: 142552840.
Step 2: 4-Phospho-L-aspartate <=> L-Aspartate 4-semialdehyde. L-Aspartate 4-semialdehyde + Orthophosphate + NADP+ <=> 4-Phospho-L-aspartate + NADPH + H+ (R02291, EC 1.2.1.11). Catalysed by aspartate-semialdehyde dehydrogenase: 142521093.
Step 3: L-Aspartate 4-semialdehyde <=> (2S,4S)-4-Hydroxy-2,3,4,5-tetrahydrodipicolinate. Reaction R10147.
Step 4: (2S,4S)-4-Hydroxy-2,3,4,5-tetrahydrodipicolinate <=> 2,3,4,5-Tetrahydrodipicolinate. Reaction R04198 or R04199.
Step 5: 2,3,4,5-Tetrahydrodipicolinate <=> LL-2,6-Diaminoheptanedioate. LL-2,6-Diaminoheptanedioate + 2-Oxoglutarate <=> 2,3,4,5-Tetrahydrodipicolinate + L-Glutamate + H2O (R07613, EC 2.6.1.83). Catalysed by LL-diaminopimelate aminotransferase: 142518849.
Step 6: LL-2,6-Diaminoheptanedioate <=> meso-2,6-Diaminoheptanedioate (R02735, EC 5.1.1.7). Catalysed by diaminopimelate epimerase: 142526271, 142529217.
Step 7: meso-2,6-Diaminoheptanedioate <=> L-Lysine. Reaction R00451.

## Shikimate pathway, phosphoenolpyruvate + erythrose-4P => chorismate (module M00022, complete in this genome)
Step 1: Phosphoenolpyruvate + D-Erythrose 4-phosphate <=> 2-Dehydro-3-deoxy-D-arabino-heptonate 7-phosphate. Reaction R01826.
Step 2: 2-Dehydro-3-deoxy-D-arabino-heptonate 7-phosphate <=> 3-Dehydroquinate. 2-Dehydro-3-deoxy-D-arabino-heptonate 7-phosphate <=> 3-Dehydroquinate + Orthophosphate (R03083, EC 4.2.3.4). Catalysed by 3-dehydroquinate synthase: 142534821.
Step 3: 3-Dehydroquinate <=> 3-Dehydroshikimate. 3-Dehydroquinate <=> 3-Dehydroshikimate + H2O (R03084, EC 4.2.1.10). Catalysed by 3-dehydroquinate dehydratase / shikimate dehydrogenase: 142523389, 142526521.
Step 4: 3-Dehydroshikimate <=> Shikimate. Shikimate + NADP+ <=> 3-Dehydroshikimate + NADPH + H+ (R02413, EC 1.1.1.25). Catalysed by 3-dehydroquinate dehydratase / shikimate dehydrogenase: 142523389, 142526521.
Step 5: Shikimate <=> Shikimate 3-phosphate. Reaction R02412.
Step 6: Shikimate 3-phosphate <=> 5-O-(1-Carboxyvinyl)-3-phosphoshikimate. Reaction R03460.
Step 7: 5-O-(1-Carboxyvinyl)-3-phosphoshikimate <=> Chorismate. 5-O-(1-Carboxyvinyl)-3-phosphoshikimate <=> Chorismate + Orthophosphate (R01714, EC 4.2.3.5). Catalysed by chorismate synthase: 142524560.

## Tryptophan biosynthesis, chorismate => tryptophan (module M00023, complete in this genome)
Step 1: Chorismate <=> Anthranilate. Chorismate + Ammonia <=> Anthranilate + Pyruvate + H2O (R00985, EC 4.1.3.27). Catalysed by anthranilate synthase component II: 142537395. Alternatively: Chorismate + L-Glutamine <=> Anthranilate + Pyruvate + L-Glutamate (R00986, EC 4.1.3.27). Catalysed by anthranilate synthase component II: 142537395.
Step 2: Anthranilate <=> N-(5-Phospho-D-ribosyl)anthranilate. N-(5-Phospho-D-ribosyl)anthranilate + Diphosphate <=> Anthranilate + 5-Phospho-alpha-D-ribose 1-diphosphate (R01073, EC 2.4.2.18). Catalysed by anthranilate phosphoribosyltransferase: 142549112.
Step 3: N-(5-Phospho-D-ribosyl)anthranilate <=> 1-(2-Carboxyphenylamino)-1-deoxy-D-ribulose 5-phosphate. Reaction R03509.
Step 4: 1-(2-Carboxyphenylamino)-1-deoxy-D-ribulose 5-phosphate <=> Indoleglycerol phosphate. Reaction R03508.
Step 5: Indoleglycerol phosphate <=> L-Tryptophan. L-Serine + Indoleglycerol phosphate <=> L-Tryptophan + D-Glyceraldehyde 3-phosphate + H2O (R02722, EC 4.2.1.20). Catalysed by tryptophan synthase alpha chain: 142544501; tryptophan synthase beta chain: 142543289.

## Ornithine biosynthesis, glutamate => ornithine (module M00028, complete in this genome)
Step 1: L-Glutamate <=> N-Acetyl-L-glutamate. Reaction R00259.
Step 2: N-Acetyl-L-glutamate <=> N-Acetyl-L-glutamate 5-phosphate. ATP + N-Acetyl-L-glutamate <=> ADP + N-Acetyl-L-glutamate 5-phosphate (R02649, EC 2.7.2.8). Catalysed by acetylglutamate kinase: 142531446.
Step 3: N-Acetyl-L-glutamate 5-phosphate <=> N-Acetyl-L-glutamate 5-semialdehyde. N-Acetyl-L-glutamate 5-semialdehyde + Orthophosphate + NADP+ <=> N-Acetyl-L-glutamate 5-phosphate + NADPH + H+ (R03443, EC 1.2.1.38). Catalysed by N-acetyl-gamma-glutamyl-phosphate reductase: 142554169.
Step 4: N-Acetyl-L-glutamate 5-semialdehyde <=> N-Acetylornithine. N-Acetylornithine + 2-Oxoglutarate <=> N-Acetyl-L-glutamate 5-semialdehyde + L-Glutamate (R02283, EC 2.6.1.11). Catalysed by acetylornithine aminotransferase: 142556087.
Step 5: N-Acetylornithine <=> L-Ornithine. N-Acetylornithine + H2O <=> Acetate + L-Ornithine (R00669, EC 3.5.1.14, 3.5.1.16). Catalysed by acetylornithine deacetylase: 142552127; aminoacylase: 142521463, 142545124.

## Pyrimidine degradation, uracil => beta-alanine, thymine => 3-aminoisobutanoate (module M00046, complete in this genome)
Step 1: Uracil <=> 5,6-Dihydrouracil. Reaction R00978 or R00977.
Step 2: 5,6-Dihydrouracil <=> 3-Ureidopropionate. 5,6-Dihydrouracil + H2O <=> 3-Ureidopropionate (R02269, EC 3.5.2.2). Catalysed by dihydropyrimidinase: 142528207.
Step 3: 3-Ureidopropionate <=> beta-Alanine. 3-Ureidopropionate + H2O <=> beta-Alanine + CO2 + Ammonia (R00905, EC 3.5.1.6). Catalysed by beta-ureidopropionase: 142505823.
Step 4: New starting compound: Thymine <=> (R)-5,6-Dihydrothymine. Reaction R01415 or R11026.
Step 5: (R)-5,6-Dihydrothymine <=> (R)-3-Ureidoisobutyrate. (R)-5,6-Dihydrothymine + H2O <=> (R)-3-Ureidoisobutyrate (R03055, EC 3.5.2.2). Catalysed by dihydropyrimidinase: 142528207.
Step 6: (R)-3-Ureidoisobutyrate <=> (R)-3-Amino-2-methylpropanoate. (R)-3-Ureidoisobutyrate + H2O <=> (R)-3-Amino-2-methylpropanoate + CO2 + Ammonia (R04666, EC 3.5.1.6). Catalysed by beta-ureidopropionase: 142505823.

## Adenine ribonucleotide biosynthesis, IMP => ADP,ATP (module M00049, complete in this genome)
Step 1: IMP <=> N6-(1,2-Dicarboxyethyl)-AMP. GTP + IMP + L-Aspartate <=> GDP + Orthophosphate + N6-(1,2-Dicarboxyethyl)-AMP (R01135, EC 6.3.4.4). Catalysed by adenylosuccinate synthase: 142529003.
Step 2: N6-(1,2-Dicarboxyethyl)-AMP <=> AMP. N6-(1,2-Dicarboxyethyl)-AMP <=> Fumarate + AMP (R01083, EC 4.3.2.2). Catalysed by adenylosuccinate lyase: 142542860.
Step 3: AMP <=> ADP. ATP + AMP <=> 2 ADP (R00127, EC 2.7.4.3). Catalysed by adenylate kinase: 142520032, 142525111, 142529619, 142529868, 142539667, 142545561, 142545769, 142551801.
Step 4: ADP <=> ATP. ATP + NDP <=> ADP + Nucleoside triphosphate (R00331, EC 2.7.4.6). Catalysed by nucleoside-diphosphate kinase: 142542373.

## C5 isoprenoid biosynthesis, mevalonate pathway (module M00095, complete in this genome)
Step 1: Acetyl-CoA <=> Acetoacetyl-CoA. Reaction R00238 (142517868, 142526393, 142552772, 142554837, 142545288), as in step 28 of module M00087.
Step 2: Acetoacetyl-CoA + Acetyl-CoA <=> (S)-3-Hydroxy-3-methylglutaryl-CoA. Reaction R01978.
Step 3: (S)-3-Hydroxy-3-methylglutaryl-CoA <=> (R)-Mevalonate. Reaction R02082.
Step 4: (R)-Mevalonate <=> (R)-5-Phosphomevalonate. ATP + (R)-Mevalonate <=> ADP + (R)-5-Phosphomevalonate (R02245, EC 2.7.1.36). Catalysed by mevalonate kinase: 142518838.
Step 5: (R)-5-Phosphomevalonate <=> (R)-5-Diphosphomevalonate. ATP + (R)-5-Phosphomevalonate <=> ADP + (R)-5-Diphosphomevalonate (R03245, EC 2.7.4.2). Catalysed by phosphomevalonate kinase: 142519180.
Step 6: (R)-5-Diphosphomevalonate <=> Isopentenyl diphosphate. Reaction R01121.
Step 7: Isopentenyl diphosphate <=> Dimethylallyl diphosphate (R01123, EC 5.3.3.2). Catalysed by isopentenyl-diphosphate Delta-isomerase: 142536339.

## Leucine biosynthesis, 2-oxoisovalerate => 2-oxoisocaproate (module M00432, complete in this genome)
Step 1: 3-Methyl-2-oxobutanoic acid + Acetyl-CoA <=> alpha-Isopropylmalate. alpha-Isopropylmalate + CoA <=> Acetyl-CoA + 3-Methyl-2-oxobutanoic acid + H2O (R01213, EC 2.3.3.13). Catalysed by 2-isopropylmalate synthase: 142520383, 142556221.
Step 2: alpha-Isopropylmalate => (2R,3S)-3-Isopropylmalate. alpha-Isopropylmalate <=> 2-Isopropylmaleate + H2O (R03968, EC 4.2.1.33). Catalysed by 3-isopropylmalate/(R)-2-methylmalate dehydratase large subunit: 142518106; 3-isopropylmalate/(R)-2-methylmalate dehydratase small subunit: 142545453. Then: (2R,3S)-3-Isopropylmalate <=> 2-Isopropylmaleate + H2O (R04001, EC 4.2.1.33). Catalysed by 3-isopropylmalate/(R)-2-methylmalate dehydratase large subunit: 142518106; 3-isopropylmalate/(R)-2-methylmalate dehydratase small subunit: 142545453.
Step 3: (2R,3S)-3-Isopropylmalate <=> 4-Methyl-2-oxopentanoate. (2R,3S)-3-Isopropylmalate + NAD+ <=> (2S)-2-Isopropyl-3-oxosuccinate + NADH + H+ (R04426, EC 1.1.1.85). Catalysed by 3-isopropylmalate dehydrogenase: 142549313. Then: 4-Methyl-2-oxopentanoate + CO2 <=> (2S)-2-Isopropyl-3-oxosuccinate (R01652). Non-enzymatic.

## Triacylglycerol biosynthesis (module M00089, complete in this genome)
Step 1: sn-Glycerol 3-phosphate <=> 1-Acyl-sn-glycerol 3-phosphate. sn-Glycerol 3-phosphate + Acyl-CoA <=> 1-Acyl-sn-glycerol 3-phosphate + CoA (R00851, EC 2.3.1.15). Catalysed by glycerol-3-phosphate O-acyltransferase: 142527608; glycerol-3-phosphate acyltransferase: 142526526.
Step 2: 1-Acyl-sn-glycerol 3-phosphate <=> Phosphatidate. Phosphatidate + CoA <=> 1-Acyl-sn-glycerol 3-phosphate + Acyl-CoA (R02241, EC 2.3.1.51). Catalysed by lysocardiolipin and lysophospholipid acyltransferase: 142520685; lysophospholipid acyltransferase: 142545354.
Step 3: Phosphatidate <=> 1,2-Diacyl-sn-glycerol. Phosphatidate + H2O <=> 1,2-Diacyl-sn-glycerol + Orthophosphate (R02239, EC 3.1.3.4). Catalysed by phosphatidate phosphatase LPIN: 142546353.
Step 4: 1,2-Diacyl-sn-glycerol <=> Triacylglycerol. Triacylglycerol + CoA <=> 1,2-Diacyl-sn-glycerol + Acyl-CoA (R02251, EC 2.3.1.20). Catalysed by diacylglycerol O-acyltransferase 1: 142528393.

## Thiamine salvage pathway, HMP/HET => TMP (module M00899, complete in this genome)
Step 1: 5-(2-Hydroxyethyl)-4-methylthiazole <=> 4-Methyl-5-(2-phosphooxyethyl)thiazole. ATP + 5-(2-Hydroxyethyl)-4-methylthiazole <=> ADP + 4-Methyl-5-(2-phosphooxyethyl)thiazole (R04448, EC 2.7.1.50). Catalysed by hydroxyethylthiazole kinase: 142556281.
Step 2: New starting compound: 4-Amino-5-hydroxymethyl-2-methylpyrimidine <=> 4-Amino-2-methyl-5-(phosphooxymethyl)pyrimidine. ATP + 4-Amino-5-hydroxymethyl-2-methylpyrimidine <=> ADP + 4-Amino-2-methyl-5-(phosphooxymethyl)pyrimidine (R03471, EC 2.7.1.49). Catalysed by hydroxymethylpyrimidine kinase / phosphomethylpyrimidine kinase / thiamine-phosphate diphosphorylase: 142543768.
Step 3: 4-Amino-2-methyl-5-(phosphooxymethyl)pyrimidine <=> 4-Amino-5-hydroxymethyl-2-methylpyrimidine diphosphate. ATP + 4-Amino-2-methyl-5-(phosphooxymethyl)pyrimidine <=> ADP + 4-Amino-5-hydroxymethyl-2-methylpyrimidine diphosphate (R04509, EC 2.7.4.7). Catalysed by hydroxymethylpyrimidine kinase / phosphomethylpyrimidine kinase / thiamine-phosphate diphosphorylase: 142543768.
Step 4: 4-Amino-5-hydroxymethyl-2-methylpyrimidine diphosphate + 4-Methyl-5-(2-phosphooxyethyl)thiazole <=> Thiamin monophosphate. 4-Amino-5-hydroxymethyl-2-methylpyrimidine diphosphate + 4-Methyl-5-(2-phosphooxyethyl)thiazole <=> Diphosphate + Thiamin monophosphate (R03223, EC 2.5.1.3). Catalysed by hydroxymethylpyrimidine kinase / phosphomethylpyrimidine kinase / thiamine-phosphate diphosphorylase: 142543768.

## C10-C20 isoprenoid biosynthesis, bacteria (module M00364, complete in this genome)
Step 1: Dimethylallyl diphosphate + Isopentenyl diphosphate <=> Geranyl diphosphate. Dimethylallyl diphosphate + Isopentenyl diphosphate <=> Diphosphate + Geranyl diphosphate (R01658, EC 2.5.1.1). Catalysed by farnesyl diphosphate synthase: 142542693, 142555838; geranylgeranyl diphosphate synthase, type II: 142518244; geranyl diphosphate synthase: 142555958.
Step 2: Geranyl diphosphate + Isopentenyl diphosphate <=> trans,trans-Farnesyl diphosphate. Geranyl diphosphate + Isopentenyl diphosphate <=> Diphosphate + trans,trans-Farnesyl diphosphate (R02003, EC 2.5.1.10). Catalysed by farnesyl diphosphate synthase: 142542693, 142555838; geranylgeranyl diphosphate synthase, type II: 142518244.
Step 3: trans,trans-Farnesyl diphosphate + Isopentenyl diphosphate <=> Geranylgeranyl diphosphate. trans,trans-Farnesyl diphosphate + Isopentenyl diphosphate <=> Diphosphate + Geranylgeranyl diphosphate (R02061, EC 2.5.1.29). Catalysed by geranylgeranyl diphosphate synthase, type II: 142518244.

## Glyoxylate cycle (module M00012, complete in this genome)
Step 1: Acetyl-CoA + Oxaloacetate <=> Citrate. Citrate + CoA <=> Acetyl-CoA + H2O + Oxaloacetate (R00351, EC 2.3.3.1). Catalysed by citrate synthase: 142551760.
Step 2: Citrate <=> cis-Aconitate. Reaction R01325.
Step 3: cis-Aconitate <=> Isocitrate. Reaction R01900.
Step 4: Isocitrate <=> Glyoxylate. Reaction R00479.
Step 5: Acetyl-CoA + Glyoxylate <=> (S)-Malate. (S)-Malate + CoA <=> Acetyl-CoA + H2O + Glyoxylate (R00472, EC 2.3.3.9). Catalysed by malate synthase: 142519957.
Step 6: (S)-Malate <=> Oxaloacetate. Reaction R00342 (142531856, 142553256), as in step 4 of module M00171.

## Pentose phosphate pathway, non-oxidative phase, fructose-6P => ribose-5P (module M00007, complete in this genome)
Step 1: D-Fructose 6-phosphate + D-Glyceraldehyde 3-phosphate <=> D-Erythrose 4-phosphate + D-Xylulose 5-phosphate (R01067, EC 2.2.1.1). Catalysed by transketolase: 142531715.
Step 2: D-Erythrose 4-phosphate + D-Fructose 6-phosphate <=> Sedoheptulose 7-phosphate + D-Glyceraldehyde 3-phosphate. Sedoheptulose 7-phosphate + D-Glyceraldehyde 3-phosphate <=> D-Erythrose 4-phosphate + D-Fructose 6-phosphate (R08575, EC 2.2.1.2). Catalysed by transaldolase: 142556371.
Step 3: Sedoheptulose 7-phosphate + D-Glyceraldehyde 3-phosphate <=> D-Ribose 5-phosphate + D-Xylulose 5-phosphate (R01641, EC 2.2.1.1). Catalysed by transketolase: 142531715.
Step 4: D-Xylulose 5-phosphate <=> D-Ribulose 5-phosphate. Reaction R01529.
Step 5: D-Ribulose 5-phosphate <=> D-Ribose 5-phosphate. Reaction R01056.

## Coenzyme A biosynthesis, pantothenate => CoA (module M00120, complete in this genome)
Step 1: Pantothenate <=> D-4'-Phosphopantothenate. Reaction R03018.
Step 2: D-4'-Phosphopantothenate <=> (R)-4'-Phosphopantothenoyl-L-cysteine. ATP + D-4'-Phosphopantothenate + L-Cysteine <=> AMP + Diphosphate + (R)-4'-Phosphopantothenoyl-L-cysteine (R04230, EC 6.3.2.51). Catalysed by phosphopantothenate---cysteine ligase (ATP): 142546085.
Step 3: (R)-4'-Phosphopantothenoyl-L-cysteine <=> Pantetheine 4'-phosphate. (R)-4'-Phosphopantothenoyl-L-cysteine <=> Pantetheine 4'-phosphate + CO2 (R03269, EC 4.1.1.36). Catalysed by phosphopantothenoylcysteine decarboxylase: 142530106.
Step 4: Pantetheine 4'-phosphate <=> Dephospho-CoA. ATP + Pantetheine 4'-phosphate <=> Diphosphate + Dephospho-CoA (R03035, EC 2.7.7.3). Catalysed by pantetheine-phosphate adenylyltransferase: 142527929.
Step 5: Dephospho-CoA <=> CoA. Reaction R00130.

## Betaine biosynthesis, choline => betaine (module M00555, complete in this genome)
Step 1: Choline <=> Betaine aldehyde. Choline + Oxygen + 2 Reduced ferredoxin + 2 H+ <=> Betaine aldehyde + 2 H2O + 2 Oxidized ferredoxin (R07409, EC 1.14.15.7). Catalysed by choline monooxygenase: 142505746.
Step 2: Betaine aldehyde <=> Betaine. Betaine aldehyde + NAD+ + H2O <=> Betaine + NADH + 2 H+ (R02565, EC 1.2.1.8). Catalysed by betaine-aldehyde dehydrogenase: 142534541; aldehyde dehydrogenase family 7 member A1: 142531020. Alternatively: Betaine aldehyde + NADP+ + H2O <=> Betaine + NADPH + 2 H+ (R02566, EC 1.2.1.8). Catalysed by betaine-aldehyde dehydrogenase: 142534541; aldehyde dehydrogenase family 7 member A1: 142531020.

## Arginine biosynthesis, ornithine => arginine (module M00844, complete in this genome)
Step 1: Carbamoyl phosphate + L-Ornithine <=> L-Citrulline. Carbamoyl phosphate + L-Ornithine <=> Orthophosphate + L-Citrulline (R01398, EC 2.1.3.3). Catalysed by ornithine carbamoyltransferase: 142542328.
Step 2: L-Citrulline + L-Aspartate <=> N-(L-Arginino)succinate. ATP + L-Citrulline + L-Aspartate <=> AMP + Diphosphate + N-(L-Arginino)succinate (R01954, EC 6.3.4.5). Catalysed by argininosuccinate synthase: 142522242, 142529987, 142530215.
Step 3: N-(L-Arginino)succinate <=> L-Arginine + Fumarate. N-(L-Arginino)succinate <=> Fumarate + L-Arginine (R01086, EC 4.3.2.1). Catalysed by argininosuccinate lyase: 142529994, 142530137.

## Sulfoquinovosyldiacylglycerol (SQDG) biosynthesis, glucose-1P => SQDG (module M01048, complete in this genome)
Step 1: D-Glucose 1-phosphate <=> UDP-glucose. Reaction R00289 (142549201), as in step 1 of module M00854.
Step 2: UDP-glucose <=> UDP-6-sulfoquinovose. UDP-glucose + Sulfite <=> UDP-6-sulfoquinovose + H2O (R05775, EC 3.13.1.1). Catalysed by UDP-sulfoquinovose synthase: 142518164.
Step 3: UDP-6-sulfoquinovose + 1,2-Diacyl-sn-glycerol <=> Sulfoquinovosyldiacylglycerol. UDP-6-sulfoquinovose + 1,2-Diacyl-sn-glycerol <=> Sulfoquinovosyldiacylglycerol + UDP (R06867). Catalysed by sulfoquinovosyltransferase: 142525773, 142529199, 142540233, 142548598.

## Cysteine biosynthesis, serine => cysteine (module M00021, complete in this genome)
Step 1: L-Serine <=> O-Acetyl-L-serine. L-Serine + Acetyl-CoA <=> O-Acetyl-L-serine + CoA (R00586, EC 2.3.1.30). Catalysed by serine O-acetyltransferase: 142531714.
Step 2: O-Acetyl-L-serine + Hydrogen sulfide <=> L-Cysteine. O-Acetyl-L-serine + Hydrogen sulfide <=> L-Cysteine + Acetate (R00897, EC 2.5.1.47). Catalysed by cysteine synthase: 142543431; L-3-cyanoalanine synthase/ cysteine synthase: 142518850.

## Inositol phosphate metabolism, Ins(1,3,4)P3 => phytate (module M00132, complete in this genome)
Step 1: 1D-myo-Inositol 1,3,4-trisphosphate <=> 1D-myo-Inositol 1,3,4,6-tetrakisphosphate. ATP + 1D-myo-Inositol 1,3,4-trisphosphate <=> ADP + 1D-myo-Inositol 1,3,4,6-tetrakisphosphate (R03429, EC 2.7.1.159). Catalysed by inositol-1,3,4-trisphosphate 5/6-kinase / inositol-tetrakisphosphate 1-kinase: 142522988, 142524367.
Step 2: 1D-myo-Inositol 1,3,4,6-tetrakisphosphate <=> 1D-myo-Inositol 1,3,4,5,6-pentakisphosphate. Reaction R03478.
Step 3: 1D-myo-Inositol 1,3,4,5,6-pentakisphosphate <=> Phytic acid. Phytic acid + ADP <=> 1D-myo-Inositol 1,3,4,5,6-pentakisphosphate + ATP (R05202, EC 2.7.1.158). Catalysed by inositol-pentakisphosphate 2-kinase: 142532805.

## Flavonoid biosynthesis, naringenin => pelargonidin (module M00138, complete in this genome)
Step 1: Naringenin <=> Dihydrokaempferol. Reaction R02444.
Step 2: Dihydrokaempferol <=> cis-3,4-Leucopelargonidin. cis-3,4-Leucopelargonidin + NADP+ <=> Dihydrokaempferol + NADPH + H+ (R03123, EC 1.1.1.219). Catalysed by bifunctional dihydroflavonol 4-reductase/flavanone 4-reductase: 142536865.
Step 3: cis-3,4-Leucopelargonidin <=> Pelargonidin. cis-3,4-Leucopelargonidin + 2-Oxoglutarate + Oxygen <=> Pelargonidin + Succinate + CO2 + 2 H2O (R04276, EC 1.14.20.4). Catalysed by anthocyanidin synthase: 142525485.

## Glutathione biosynthesis, glutamate => glutathione (module M00118, complete in this genome)
Step 1: L-Glutamate <=> gamma-L-Glutamyl-L-cysteine. ATP + L-Glutamate + L-Cysteine <=> ADP + Orthophosphate + gamma-L-Glutamyl-L-cysteine (R00894, EC 6.3.2.2). Catalysed by glutamate---cysteine ligase: 142524226.
Step 2: gamma-L-Glutamyl-L-cysteine <=> Glutathione. ATP + gamma-L-Glutamyl-L-cysteine + Glycine <=> ADP + Orthophosphate + Glutathione (R00497, EC 6.3.2.3). Catalysed by glutathione synthase: 142555355.

## Lipoic acid biosynthesis, plants and bacteria, octanoyl-ACP => dihydrolipoyl-E2/H (module M00881, complete in this genome)
Step 1: Octanoyl-[acp] <=> [Lipoyl-carrier protein E2]-N6-octanoyl-L-lysine. Octanoyl-[acp] + Lipoyl-carrier protein E2 <=> [Lipoyl-carrier protein E2]-N6-octanoyl-L-lysine + Acyl-carrier protein (R12427, EC 2.3.1.181). Catalysed by lipoyl(octanoyl) transferase: 142555544.
Step 2: [Lipoyl-carrier protein E2]-N6-octanoyl-L-lysine <=> Enzyme N6-(dihydrolipoyl)lysine. Reaction R12423.
Step 3: From the substrate of step 1: Octanoyl-[acp] <=> [Glycine cleavage system H]-N6-octanoyl-L-lysine. Octanoyl-[acp] + Glycine cleavage system H <=> [Glycine cleavage system H]-N6-octanoyl-L-lysine + Acyl-carrier protein (R12428, EC 2.3.1.181). Catalysed by lipoyl(octanoyl) transferase: 142555544.
Step 4: [Glycine cleavage system H]-N6-octanoyl-L-lysine <=> Dihydrolipoylprotein. Reaction R12424.

## UDP-GlcNAc biosynthesis, eukaryotes, Fru-6P => UDP-GlcNAc (module M00892, complete in this genome)
Step 1: D-Fructose 6-phosphate <=> D-Glucosamine 6-phosphate. Reaction R00768.
Step 2: D-Glucosamine 6-phosphate <=> N-Acetyl-D-glucosamine 6-phosphate. Reaction R02058.
Step 3: N-Acetyl-D-glucosamine 6-phosphate <=> N-Acetyl-alpha-D-glucosamine 1-phosphate (R08193, EC 5.4.2.3). Catalysed by phosphoacetylglucosamine mutase: 142546943.
Step 4: N-Acetyl-alpha-D-glucosamine 1-phosphate <=> UDP-N-acetyl-alpha-D-glucosamine. UTP + N-Acetyl-alpha-D-glucosamine 1-phosphate <=> Diphosphate + UDP-N-acetyl-alpha-D-glucosamine (R00416, EC 2.7.7.23). Catalysed by UDP-N-acetylglucosamine/UDP-N-acetylgalactosamine diphosphorylase: 142539406.

## GDP-L-Fuc biosynthesis, GDP-Man => GDP-L-Fuc (module M01016, complete in this genome)
Step 1: GDP-mannose <=> GDP-4-dehydro-6-deoxy-D-mannose. GDP-mannose <=> GDP-4-dehydro-6-deoxy-D-mannose + H2O (R00888, EC 4.2.1.47). Catalysed by GDPmannose 4,6-dehydratase: 142549536.
Step 2: GDP-4-dehydro-6-deoxy-D-mannose <=> GDP-L-fucose. GDP-L-fucose + NADP+ <=> GDP-4-dehydro-6-deoxy-D-mannose + NADPH + H+ (R05692, EC 1.1.1.271). Catalysed by GDP-L-fucose synthase: 142505876.

## UDP-L-Rha biosynthesis, UDP-Glc => UDP-L-Rha (module M01021, complete in this genome)
Step 1: UDP-glucose <=> UDP-4-dehydro-6-deoxy-D-glucose. Reaction R00293.
Step 2: UDP-4-dehydro-6-deoxy-D-glucose <=> UDP-4-keto-rhamnose (R08704, EC 1.1.1.-, 5.1.3.-). Catalysed by 3,5-epimerase/4-reductase: 142555689.
Step 3: UDP-4-keto-rhamnose <=> UDP-L-rhamnose. UDP-4-keto-rhamnose + NADPH + H+ <=> UDP-L-rhamnose + NADP+ (R08705, EC 1.1.1.-). Catalysed by 3,5-epimerase/4-reductase: 142555689.

## UDP-GlcA biosynthesis, myo-inositol => GlcA => UDP-GlcA (module M00994, complete in this genome)
Step 1: myo-Inositol <=> D-Glucuronate. myo-Inositol + Oxygen <=> D-Glucuronate + H2O (R01184, EC 1.13.99.1). Catalysed by inositol oxygenase: 142530122.
Step 2: D-Glucuronate <=> D-Glucuronate 1-phosphate. ATP + D-Glucuronate <=> ADP + D-Glucuronate 1-phosphate (R01476, EC 2.7.1.43). Catalysed by glucuronokinase: 142549859.
Step 3: D-Glucuronate 1-phosphate <=> UDP-glucuronate. Reaction R01381.

## GDP-Man biosynthesis, Man => GDP-Man (module M01015, complete in this genome)
Step 1: D-Mannose <=> D-Mannose 6-phosphate. ATP + D-Mannose <=> ADP + D-Mannose 6-phosphate (R01326, EC 2.7.1.1). Catalysed by hexokinase: 142539271.
Step 2: D-Mannose 6-phosphate <=> D-Mannose 1-phosphate (R01818, EC 5.4.2.8). Catalysed by phosphomannomutase: 142549009.
Step 3: D-Mannose 1-phosphate <=> GDP-mannose. Reaction R00885.

## GDP-L-Fuc biosynthesis, L-Fuc => GDP-L-Fuc (module M01001, complete in this genome)
Step 1: L-Fucose <=> L-Fucose 1-phosphate. ATP + L-Fucose <=> ADP + L-Fucose 1-phosphate (R03161, EC 2.7.1.52). Catalysed by fucokinase / fucose-1-phosphate guanylyltransferase: 142539493.
Step 2: L-Fucose 1-phosphate <=> GDP-L-fucose. GTP + L-Fucose 1-phosphate <=> Diphosphate + GDP-L-fucose (R01951, EC 2.7.7.30). Catalysed by fucokinase / fucose-1-phosphate guanylyltransferase: 142539493.

## Reductive pentose phosphate cycle (Calvin cycle) (module M00165, partly present)
Step 1: CO2 + D-Ribulose 1,5-bisphosphate <=> 3-Phospho-D-glycerate. D-Ribulose 1,5-bisphosphate + CO2 + H2O <=> 2 3-Phospho-D-glycerate (R00024, EC 4.1.1.39). Catalysed by ribulose-bisphosphate carboxylase large chain: 142550195, rbcL (77637847); ribulose-bisphosphate carboxylase small chain: 142549365.
Step 2: 3-Phospho-D-glycerate <=> 3-Phospho-D-glyceroyl phosphate. Reaction R01512 (142528629, 142540644, 142542704, 142542705, 142549964, 142555824), as in step 7 of module M00001.
Step 3: 3-Phospho-D-glyceroyl phosphate <=> D-Glyceraldehyde 3-phosphate. Reaction R01061 (142528932, 142530983, 142539510, 142542700, 142546751, 142549395, 142555827), as in step 6 of module M00001.
Step 4: D-Glyceraldehyde 3-phosphate <=> Glycerone phosphate. Reaction R01015 (142505381, 142525327, 142526518, 142539828, 142548797), as in step 5 of module M00001.
Step 5: D-Glyceraldehyde 3-phosphate + Glycerone phosphate <=> D-Fructose 1,6-bisphosphate. Reaction R01068 (142526398, 142527072, 142528811, 142531422, 142531936, 142539833, 142552682, 142554561), as in step 4 of module M00001.
Step 6: D-Fructose 1,6-bisphosphate <=> D-Fructose 6-phosphate. Reaction R00762 (142521064, 142521303, 142524692, 142525960, 142525970, 142528664, 142528952, 142531421), as in step 8 of module M00003.
Step 7: D-Fructose 6-phosphate + D-Glyceraldehyde 3-phosphate <=> D-Erythrose 4-phosphate + D-Xylulose 5-phosphate. Reaction R01067 (142531715), as in step 1 of module M00007.
Step 8: D-Erythrose 4-phosphate + Glycerone phosphate <=> Sedoheptulose 1,7-bisphosphate. Sedoheptulose 1,7-bisphosphate <=> Glycerone phosphate + D-Erythrose 4-phosphate (R01829, EC 4.1.2.13). Catalysed by fructose-bisphosphate aldolase, class I: 142526398, 142527072, 142528811, 142531422, 142531936, 142539833, 142552682, 142554561.
Step 9: From the product of step 7: D-Erythrose 4-phosphate + D-Fructose 6-phosphate <=> Sedoheptulose 7-phosphate + D-Glyceraldehyde 3-phosphate. Reaction R08575 (142556371), as in step 2 of module M00007.
Step 10: From the product of step 8: Sedoheptulose 1,7-bisphosphate <=> Sedoheptulose 7-phosphate. Reaction R01845.
Step 11: Sedoheptulose 7-phosphate + D-Glyceraldehyde 3-phosphate <=> D-Ribose 5-phosphate + D-Xylulose 5-phosphate. Reaction R01641 (142531715), as in step 3 of module M00007.
Step 12: D-Ribose 5-phosphate <=> D-Ribulose 5-phosphate. Reaction R01056.
Step 13: From the product of step 11: D-Xylulose 5-phosphate <=> D-Ribulose 5-phosphate. Reaction R01529.
Step 14: D-Ribulose 5-phosphate <=> D-Ribulose 1,5-bisphosphate. Reaction R01523.

## Lycopene biosynthesis, geranylgeranyl-PP => lycopene (module M00097, partly present)
Step 1: Geranylgeranyl diphosphate <=> Prephytoene diphosphate. Reaction R02065.
Step 2: Prephytoene diphosphate <=> 15-cis-Phytoene. Reaction R04218.
Step 3: 15-cis-Phytoene <=> 15,9'-dicis-Phytofluene. 15-cis-Phytoene + Plastoquinone <=> 15,9'-dicis-Phytofluene + Plastoquinol (R09653, EC 1.3.5.5). Catalysed by 15-cis-phytoene desaturase: 142530898.
Step 4: 15,9'-dicis-Phytofluene <=> 9,15,9'-tricis-zeta-Carotene. 15,9'-dicis-Phytofluene + Plastoquinone <=> 9,15,9'-tricis-zeta-Carotene + Plastoquinol (R09654, EC 1.3.5.5). Catalysed by 15-cis-phytoene desaturase: 142530898.
Step 5: 9,15,9'-tricis-zeta-Carotene <=> 9,9'-dicis-zeta-Carotene (R09655, EC 5.2.1.12). Catalysed by zeta-carotene isomerase: 142547555.
Step 6: 9,9'-dicis-zeta-Carotene <=> 7,9,9'-tricis-Neurosporene. 9,9'-dicis-zeta-Carotene + Quinone <=> 7,9,9'-tricis-Neurosporene + Hydroquinone (R09656, EC 1.3.5.6). Catalysed by zeta-carotene desaturase: 142530884.
Step 7: 7,9,9'-tricis-Neurosporene <=> 7,9,7',9'-tetracis-Lycopene. 7,9,9'-tricis-Neurosporene + Quinone <=> 7,9,7',9'-tetracis-Lycopene + Hydroquinone (R09658, EC 1.3.5.6). Catalysed by zeta-carotene desaturase: 142530884.
